One subsystem of 158879.11 (emmamglass/PATHGENN), a genome-scale metabolic model of Staphylococcus aureus subsp. aureus N315: 4 reactions and 13 genes.
The model file names no subsystems; reactions are grouped by the subsystem or pathway that their identifiers have in BiGG, VMH, KEGG or MetaCyc, so a group may be only a fragment of its pathway.
Gene identifiers with a prefix, such as sau:SA0781, appear to be sequence matches in KEGG and can belong to other species.

1. ethylnitronate:oxygen 2-oxidoreductase (nitrite-forming), EC 1.13.12.16
   Ethylnitronate + FMNH2 + O2 + H+ ⇌ H2O + FMN + Acetaldehyde + Nitrite  (cytosol)
   Genes: llg:44548918_01433 or sau:SA0781

2. ammonium-hydroxide:NADP+ oxidoreductase, EC 1.7.1.4
   Nitrite + 3 NADH + 4 H+ → NH4OH + H2O + 3 NAD  (cytosol)
   Genes: psyt:DSAG12_01131 or sau:SA2188 or tma:TM0754 or sau:SA2187

3. ATP:carbamate phosphotransferase, EC 2.7.2.2
   Carbamate + ATP ⇌ ADP + Carbamoylphosphate  (cytosol)
   Genes: sau:SA1046 or aarg:Aargi30884_09510 or sau:SA1045 or sah:SaurJH1_1253 or sad:SAAV_2701 or haxi:HAALTHF_04080n

4. reduced ferredoxin:dinitrogen oxidoreductase (ATP-hydrolysing), EC 1.18.6.1
   N2 + 8 Reducedferredoxin + 16 H2O + 16 ATP ⇌ 8 Oxidizedferredoxin + H2 + 16 ADP + 16 Phosphate + 2 NH3 + 6 H+  (cytosol)
   Genes: mfs:MFS40622_1279

Subsystem: Nitrogen metabolism